One subsystem of . (ModelSEED/MicrobiomeNotebooks), a genome-scale metabolic model of Anaerostipes caccae L1-92: 13 reactions and 18 genes.
The model file names no subsystems; reactions are grouped by the subsystem or pathway that their identifiers have in BiGG, VMH, KEGG or MetaCyc, so a group may be only a fragment of its pathway.

1. cis-(homo)3aconitate hydrolase, EC 4.2.1.114
   H2O + cis-(homo)3aconitate <=> (-)threo-iso(homo)3citrate  (cytosol)
   Genes: KCEMEB_06095

2. D-arabino-hex-3-ulose-6-phosphate isomerase, EC 5.3.1.27
   D-arabino-6-Phospho-hex-3-ulose <=> D-fructose-6-phosphate  (cytosol)
   Genes: KCEMEB_03140 or KCEMEB_04490 or KCEMEB_08475 or KCEMEB_15145 or KCEMEB_15910

3. ATP:D-fructose-6-phosphate 1-phosphotransferase, EC 2.7.1.11
   ATP + D-fructose-6-phosphate => ADP + H+ + D-fructose-1,6-bisphosphate  (cytosol)
   Genes: KCEMEB_06425 or KCEMEB_13835

4. D-Fructose-1,6-bisphosphate 1-phosphohydrolase, EC 3.1.3.11
   H2O + D-fructose-1,6-bisphosphate => Phosphate + D-fructose-6-phosphate  (cytosol)
   Genes: KCEMEB_13025

5. D-fructose-1,6-bisphosphate D-glyceraldehyde-3-phosphate-lyase (glycerone-phosphate-forming), EC 4.1.2.13
   D-fructose-1,6-bisphosphate <=> Glycerone-phosphate + Glyceraldehyde3-phosphate  (cytosol)
   Genes: KCEMEB_03055 or KCEMEB_03440 or KCEMEB_03565 or KCEMEB_09275 or KCEMEB_09545 or KCEMEB_13500 or KCEMEB_15010 or KCEMEB_16480 or KCEMEB_16960

6. S-(hydroxymethyl)glutathione synthase, EC 4.4.1.22
   GSH + Formaldehyde <=> S-(Hydroxymethyl)glutathione  (cytosol)

7. sulfopyruvate carboxy-lyase, EC 4.1.1.79
   H+ + 3-Sulfopyruvate => CO2 + Sulfoacetaldehyde  (cytosol)

8. 7-mercaptoheptanoylthreonine synthase
   ATP + L-Threonine + 7-mercaptoheptanoic acid => ADP + Phosphate + H+ + 7-mercaptoheptanoylthreonine  (cytosol)

9. coenzyme b synthatse, EC 2.7.1.-
   7-mercaptoheptanoylthreonine + ATP => ADP + HTP  (cytosol)

10. (2S)-lactyl-2-diphospho-5'-guanosine:7,8-didemethyl-8-hydroxy-5-deazariboflavin lactylphosphotransferase, EC 2.7.8.28
   7,8-didemethyl-8-hydroxy-5-deazariboflavin + lactyl-(2)-diphospho-(5')-guanosine => H+ + GMP + 10-[(2S,3S,4R)-5-{[(1S)-1-carboxylatoethyl phosphonato]oxy}-2,3,4-trihydroxypentyl]-8-hydroxy- 2,4-dioxo-2H,3H,4H,10H-pyrimido[4,5-b]quinolin-3-ide  (cytosol)

11. L-glutamate:coenzyme F420-0 ligase (GDP-forming), EC 6.3.2.31
   10-[(2S,3S,4R)-5-{[(1S)-1-carboxylatoethyl phosphonato]oxy}-2,3,4-trihydroxypentyl]-8-hydroxy- 2,4-dioxo-2H,3H,4H,10H-pyrimido[4,5-b]quinolin-3-ide + L-Glutamate + GTP => Coenzyme F420-1 + Phosphate + GDP + H+  (cytosol)

12. L-glutamate:coenzyme F420-1 ligase (GDP-forming), EC 6.3.2.34
   L-Glutamate + GTP + Coenzyme F420-1 => Phosphate + GDP + H+ + Coenzyme F420  (cytosol)

13. L-glutamate:coenzyme gamma-F420-2 (ADP-forming), EC 6.3.2.32
   Coenzyme F420 + ATP + L-Glutamate => ADP + Phosphate + H+ + 5-O-({[(2S)-1-{[(1S)-1-carboxylato-4-{[(1S)-1-carboxylato-4-{[(1S)-1,3-dicarboxylatopropyl]amino}-4-oxobutyl]amino}-4-oxobutyl]amino}-1-oxopropan-2-yl]oxy}phosphinato)-1-deoxy-1-(8-hydroxy-2,4-dioxo-2H-pyrimido[4,5-b]quinolin-3-id-10(4H)-yl)-D-ribitol  (cytosol)

Subsystem: Methane metabolism